Path2Models BMID000000141853: Chloroalkane and chloroalkene degradation
Organism: Salmonella enterica subsp. enterica serovar Typhimurium str. T000240
3 reactions and 4 genes.
The model assigns no subsystems; reactions are grouped by the KEGG pathway of their KEGG reaction, so a group may be only a fragment of its pathway. Arrows are two-way because the pipeline did not curate directions.

1. Chloroacetic acid halidohydrolase, EC 3.8.1.10, 3.8.1.2, 3.8.1.3, 3.8.1.9
   H(+) + glycolate + Cl(-) <-> chloroacetate + H2O  (intracellular)
   Genes: STMDT12_C03960
   KEGG R05287

2. trans-3-Chloro-2-propene-1-ol:NAD+ oxidoreductase, EC 1.1.1.1
   H(+) + NADH(2-) + trans-3-Chloroallyl aldehyde <-> 3-chloroprop-2-en-1-ol + NAD(+)  (intracellular)
   Genes: STMDT12_C15860 or STMDT12_C16460 or STMDT12_C17710
   KEGG R05233

3. cis-3-chloro-2-propene-1-ol:NAD+ oxidoreductase, EC 1.1.1.1
   H(+) + NADH(2-) + cis-3-Chloroallyl aldehyde <-> cis-3-chloroprop-2-en-1-ol + NAD(+)  (intracellular)
   Genes: STMDT12_C15860 or STMDT12_C16460 or STMDT12_C17710
   KEGG R05234

Genes: STMDT12_C03960, STMDT12_C15860, STMDT12_C16460, STMDT12_C17710